One subsystem of SRR9206218.asm1 (Gibbons-Lab/2021_microbiome_course_data), a genome-scale metabolic model of an organism or community that the file does not name: 4 reactions and 6 genes.
The model file names no subsystems; reactions are grouped by the subsystem or pathway that their identifiers have in BiGG, VMH, KEGG or MetaCyc, so a group may be only a fragment of its pathway.

1. Fatty acid biosynthesis (n-C14:1)
   Dodecanoyl-ACP (n-C12:0ACP) + 2 H+ + Malonyl-[acyl-carrier protein] + NADPH → Acyl carrier protein + CO2 + H2O + NADP+ + Cis-tetradec-7-enoyl-[acyl-carrier protein] (n-C14:1)  (cytosol)
   Genes: (k141_450_17 and k141_463_29 and k141_579_4) or (k141_450_17 and k141_463_29 and k141_49_5 and k141_579_4)
   MetaNetX MNXR99417

2. B-ketoacyl synthetase (octadecanoate), EC 2.3.1.41
   Acetyl-CoA + 23 H+ + 8 Malonyl CoA + 16 NADPH → 8 CO2 + 9 CoA + 7 H2O + 16 NADP+ + Octadecanoate (n-C18:0)  (cytosol)
   Genes: (k141_463_29 and k141_49_5 and k141_579_4 and k141_79_19) or (k141_463_29 and k141_49_5 and k141_579_4 and k141_79_19 and k141_984_54)
   MetaNetX MNXR100911

3. B-ketoacyl synthetase (n-C18:1)
   Acetyl-CoA + 22 H+ + 8 Malonyl CoA + 15 NADPH → 8 CO2 + 9 CoA + 7 H2O + 15 NADP+ + Octadecenoate (n-C18:1)  (cytosol)
   Genes: (k141_463_29 and k141_49_5 and k141_579_4 and k141_79_19) or (k141_463_29 and k141_49_5 and k141_579_4 and k141_79_19 and k141_984_54)
   MetaNetX MNXR100915

4. B-ketoacyl synthetase (n-C16:1)
   Acetyl-CoA + 19 H+ + 7 Malonyl CoA + 13 NADPH → 7 CO2 + 8 CoA + 6 H2O + Hexadecenoate (n-C16:1) + 13 NADP+  (cytosol)
   Genes: (k141_463_29 and k141_49_5 and k141_579_4 and k141_79_19) or (k141_463_29 and k141_49_5 and k141_579_4 and k141_79_19 and k141_984_54)
   MetaNetX MNXR100923

Genes: k141_450_17, k141_463_29, k141_579_4, k141_49_5, k141_79_19, k141_984_54

Subsystem: Fatty acid synthesis